One subsystem of SRR9220417.asm1 (Gibbons-Lab/2021_microbiome_course_data), a genome-scale metabolic model of an organism or community that the file does not name: 9 reactions and 13 genes.
The model file names no subsystems; reactions are grouped by the subsystem or pathway that their identifiers have in BiGG, VMH, KEGG or MetaCyc, so a group may be only a fragment of its pathway.

1. Alanine racemase, EC 5.1.1.1
   L-Alanine <-> D-Alanine  (cytosol)
   Genes: k141_107_20 or k141_71_45

2. L-alanine transaminase, EC 2.6.1.2
   2-Oxoglutarate + L-Alanine <-> L-Glutamate + Pyruvate  (cytosol)
   Genes: k141_66_8 or k141_70_8 or k141_90_54

3. Aspartate transaminase, EC 2.6.1.1
   2-Oxoglutarate + L-Aspartate <-> L-Glutamate + Oxaloacetate  (cytosol)
   Genes: k141_105_1 or k141_23_46 or k141_44_2 or k141_66_8 or k141_70_8

4. L-asparaginase, EC 3.5.1.1, 3.5.1.38, 3.5.5.4
   L-Asparagine + H2O -> L-Aspartate + Ammonium  (periplasm)
   Genes: k141_100_15

5. L-asparaginase, EC 3.5.1.1, 3.5.1.38, 3.5.5.4
   L-Asparagine + H2O -> L-Aspartate + Ammonium  (cytosol)
   Genes: k141_100_15 or k141_20_12 or k141_66_63

6. Asparagine synthase (glutamine-hydrolysing), EC 6.3.5.4
   L-Aspartate + ATP + L-Glutamine + H2O -> AMP + L-Asparagine + L-Glutamate + H+ + Diphosphate  (cytosol)
   Genes: k141_20_12 or k141_66_63

7. Asparagine synthetase, EC 6.3.1.1, 6.3.5.4
   L-Aspartate + ATP + Ammonium -> AMP + L-Asparagine + H+ + Diphosphate  (cytosol)
   Genes: k141_66_63

8. L-aspartate oxidase, EC 1.4.3.16, 1.4.3.2
   L-Aspartate + H2O + O2 -> Hydrogen peroxide + Ammonium + Oxaloacetate  (cytosol)
   Genes: k141_43_22

9. L-aspartase, EC 4.3.1.1
   L-Aspartate -> Fumarate + Ammonium  (cytosol)
   Genes: k141_20_71

Subsystem: Alanine and Aspartate Metabolism